One subsystem of EMBL GEMs Alistipes senegalensis JC50, a genome-scale metabolic model of Alistipes senegalensis JC50: 4 reactions and 1 gene.
The model file names no subsystems; reactions are grouped by the subsystem or pathway that their identifiers have in BiGG, VMH, KEGG or MetaCyc, so a group may be only a fragment of its pathway.

reaction | equation | compartment | EC | gene rule | PMID
DCPDPS | Farnesyl diphosphate + 7 Isopentenyl diphosphate → 7 Diphosphate + (E,E,E,E,E,E,E,Z,Z) Decaprenyl diphosphate | cytosol | - | - | -
UDPDPS2 | Isopentenyl diphosphate + (E,E,E,E,E,E,E,Z,Z) Decaprenyl diphosphate → Diphosphate + Undecaprenyl diphosphate | cytosol | - | uppS | -
Decaprenyl synthase | Farnesyl diphosphate + 7 Isopentenyl diphosphate → 7 Diphosphate + All trans Decaprenyl diphosphate | cytosol | 2.5.1.91 | uppS | -
Undecaprenyl-diphosphate synthase | Isopentenyl diphosphate + All trans Decaprenyl diphosphate → Diphosphate + Undecaprenyl diphosphate | cytosol | - | uppS | -

Subsystem: Polyprenyl Metabolism